# Cardiolipin Biosynthesis CL(i-12:0/i-21:0/i-20:0/a-17:0)[rac] (SMP0529576)

Organism: Mus musculus
Category: Metabolite Pathway / Metabolic

## Description
Cardiolipin (CL) is an important component of the inner mitochondrial membrane where it constitutes about 20% of the total lipid composition. It is essential for the optimal function of numerous enzymes that are involved in mitochondrial energy metabolism (Wikipedia). Cardiolipin biosynthesis occurs mainly in the mitochondria, but there also exists an alternative synthesis route for CDP-diacylglycerol that takes place in the endoplasmic reticulum. This second route may supplement this pathway. All membrane-localized enzymes are coloured dark green in the image. First, dihydroxyacetone phosphate (or glycerone phosphate) from glycolysis is used by the cytosolic enzyme glycerol-3-phosphate dehydrogenase [NAD(+)] to synthesize sn-glycerol 3-phosphate. Second, the mitochondrial outer membrane enzyme glycerol-3-phosphate acyltransferase esterifies an acyl-group to the sn-1 position of sn-glycerol 3-phosphate to form 1-acyl-sn-glycerol 3-phosphate (lysophosphatidic acid or LPA). Third, the enzyme 1-acyl-sn-glycerol-3-phosphate acyltransferase converts LPA into phosphatidic acid (PA or 1,2-diacyl-sn-glycerol 3-phosphate) by esterifying an acyl-group to the sn-2 position of the glycerol backbone. PA is then transferred to the inner mitochondrial membrane to continue cardiolipin synthesis. Fourth, magnesium-dependent phosphatidate cytidylyltransferase catalyzes the conversion of PA into CDP-diacylglycerol. Fifth, CDP-diacylglycerol--glycerol-3-phosphate 3-phosphatidyltransferase synthesizes phosphatidylglycerophosphate (PGP). Sixth, phosphatidylglycerophosphatase and protein-tyrosine phosphatase dephosphorylates PGP to form phosphatidylglycerol (PG). Last, cardiolipin synthase catalyzes the synthesis of cardiolipin by transferring a phosphatidyl group from a second CDP-diacylglycerol to PG. It requires a divalent metal cation cofactor.

## Reactions among these elements
1. Dihydroxyacetone phosphate + NADH => Glycerol 3-phosphate + NAD; enzyme: Glycerol-3-phosphate dehydrogenase [NAD(+)], cytoplasmic (Gpd1)
2. Isododecanoyl-CoA + Glycerol 3-phosphate => Coenzyme A + LysoPA(i-12:0/0:0); enzyme: Glycerol-3-phosphate acyltransferase
3. LysoPA(i-12:0/0:0) + Isoheneicosanoyl-CoA => PA(i-12:0/i-21:0) + Coenzyme A; enzyme: 1-Acyl-sn-glycerol-3-phosphate acyltransferase epsilon
4. Cytidine triphosphate + PA(i-12:0/i-21:0) => Pyrophosphate + CDP-DG(i-12:0/i-21:0); enzyme: Phosphatidate cytidylyltransferase 2
5. CDP-DG(i-12:0/i-21:0) + Glycerol 3-phosphate => PGP(i-12:0/i-21:0) + Cytidine monophosphate; enzyme: CDP-diacylglycerol--glycerol-3-phosphate 3-phosphatidyltransferase, mitochondrial

## Proteins
Glycerol-3-phosphate dehydrogenase [NAD(+)], cytoplasmic (Gpd1, P13707); Glycerol-3-phosphate dehydrogenase [NAD(+)], cytoplasmic (Gpd1, Q5DTS5); 1-Acyl-sn-glycerol-3-phosphate acyltransferase epsilon (Agpat5, Q9D1E8); 1-acyl-sn-glycerol-3-phosphate acyltransferase epsilon (Agpat5, Q8CGN6); Phosphatidate cytidylyltransferase 2 (Cds2, Q99L43); Phosphatidate cytidylyltransferase 2 (Cds2, Q6NSU1); CDP-diacylglycerol--glycerol-3-phosphate 3-phosphatidyltransferase, mitochondrial (Pgs1, Q8BHF7); CDP-diacylglycerol--glycerol-3-phosphate 3-phosphatidyltransferase, mitochondrial (Pgs1, Q8R4R7); Phosphatidylglycerophosphatase and protein-tyrosine phosphatase 1 (Ptpmt1, Q66GT5); Phosphatidylglycerophosphatase and protein-tyrosine phosphatase 1 (Ptpmt1, Q9D622); Glycerol-3-phosphate acyltransferase; Cardiolipin synthase

## Genes in the diagram
Gpam, Crls1

## Metabolites
CDP-DG(i-12:0/i-21:0); CDP-DG(i-20:0/a-17:0); Coenzyme A; Cytidine monophosphate; Cytidine triphosphate; Dihydroxyacetone phosphate; Glycerol 3-phosphate; Hydrogen Ion; Isododecanoyl-CoA; Isoheneicosanoyl-CoA; LysoPA(i-12:0/0:0); NAD; NADH; PA(i-12:0/i-21:0); PG(16:0/16:0); PGP(i-12:0/i-21:0); Phosphate; Pyrophosphate; Water

## References
PMID 3027100, PMID 3755721, PMID 3015943, PMID 1721057, PMID 16682971, PMID 16141072